One subsystem of Generated by homology with MetaCyc database (JunGeng/Microbiota-D3), a genome-scale metabolic model of Methanobrevibacter smithii ATCC 35061: 3 reactions and 3 genes.

1. hydroxyethylthiazole kinase, EC 2.7.1.50
   ATP + 5-(2-hydroxyethyl)-4-methylthiazole -> ADP + H+ + 4-methyl-5-(2-phosphooxyethyl)thiazole  (system)
   Genes: thiM

2. TMP diphosphorylase;thiamine-phosphate diphosphorylase;thiamine monophosphate pyrophosphorylase;thiamine phosphate synthase, EC 2.5.1.3
   4-amino-2-methyl-5-(diphosphooxymethyl)pyrimidine + H+ + 4-methyl-5-(2-phosphooxyethyl)thiazole -> diphosphate + thiamine phosphate  (system)
   Genes: thiE

3. thiamine-monophosphate kinase;thiamine monophosphate kinase, EC 2.7.4.16
   ATP + thiamine phosphate -> ADP + thiamine diphosphate  (system)
   Genes: thiL

Genes: thiM, thiE, thiL

Subsystem: thiamine salvage II